Path2Models BMID000000142427: Lipoic acid metabolism
Organism: Azotobacter vinelandii CA
4 reactions and 2 genes.
The model assigns no subsystems; reactions are grouped by the KEGG pathway of their KEGG reaction, so a group may be only a fragment of its pathway. Arrows are two-way because the pipeline did not curate directions.

1. protein N6-(octanoyl)lysine:sulfur sulfurtransferase, EC 2.8.1.8
   2 5'-deoxyadenosine + 2 L-methionine zwitterion + a [lipoyl-carrier protein] N6-lipoyl-L-lysine <=> 2 S-adenosyl-L-methionine + Protein N6-(octanoyl)lysine + 2 a sulfur acceptor  (intracellular)
   Genes: AvCA_08460
   KEGG R07767

2. octanoyl-[acp]:protein N6-octanoyltransferase, EC 2.3.1.181
   apoprotein + octanoyl-[acyl-carrier protein] <=> Protein N6-(octanoyl)lysine + holo-[acyl-carrier protein]  (intracellular)
   Genes: AvCA_08450
   KEGG R07766

3. lipoyl-[acp]:protein N6-lipoyltransferase, EC 2.3.1.181
   holo-[acyl-carrier protein] + a [lipoyl-carrier protein] N6-lipoyl-L-lysine <=> Lipoyl-[acp] + apoprotein  (intracellular)
   Genes: AvCA_08450
   KEGG R07769

4. octanoyl-[acp]:sulfur sulfurtransferase, EC 2.8.1.8
   2 5'-deoxyadenosine + 2 L-methionine zwitterion + Lipoyl-[acp] <=> 2 S-adenosyl-L-methionine + 2 a sulfur acceptor + octanoyl-[acyl-carrier protein]  (intracellular)
   Genes: AvCA_08460
   KEGG R07768